Pathway: Metabolic pathways - Methylosinus sp. C49 (part 2 of 7)
KEGG pathway mecq01100
Organism: Methylosinus sp. C49 (Prokaryotes > Bacteria > Alphaproteobacteria > Methylosinus)
Genes are placed on KEGG's reference pathway by orthology. The organism may not use every step.

PreQ1 biosynthesis, GTP => 7-Aminomethyl-7-deazaguanine (module M00988, complete in this genome)
(7) 7-Carboxy-7-carbaguanine <=> 7-Cyano-7-carbaguanine. 2 ATP + Ammonia + 7-Carboxy-7-carbaguanine <=> 2 AMP + 2 Diphosphate + 7-Cyano-7-carbaguanine (R09978, EC 6.3.4.20). Catalysed by 7-cyano-7-deazaguanine synthase: queC (MSC49_09510).
(8) 7-Cyano-7-carbaguanine <=> 7-Aminomethyl-7-carbaguanine. 7-Aminomethyl-7-carbaguanine + 2 NADP+ <=> 7-Cyano-7-carbaguanine + 2 NADPH + 2 H+ (R07605, EC 1.7.1.13). Catalysed by 7-cyano-7-deazaguanine reductase: queF (MSC49_10480).

Shikimate pathway, phosphoenolpyruvate + erythrose-4P => chorismate (module M00022, complete in this genome)
(1) Phosphoenolpyruvate + D-Erythrose 4-phosphate <=> 2-Dehydro-3-deoxy-D-arabino-heptonate 7-phosphate. Phosphoenolpyruvate + D-Erythrose 4-phosphate + H2O <=> 2-Dehydro-3-deoxy-D-arabino-heptonate 7-phosphate + Orthophosphate (R01826, EC 2.5.1.54). Catalysed by 3-deoxy-7-phosphoheptulonate synthase: MSC49_06190, aroG (MSC49_23340).
(2) 2-Dehydro-3-deoxy-D-arabino-heptonate 7-phosphate <=> 3-Dehydroquinate. 2-Dehydro-3-deoxy-D-arabino-heptonate 7-phosphate <=> 3-Dehydroquinate + Orthophosphate (R03083, EC 4.2.3.4). Catalysed by shikimate kinase / 3-dehydroquinate synthase: MSC49_10680.
(3) 3-Dehydroquinate <=> 3-Dehydroshikimate. 3-Dehydroquinate <=> 3-Dehydroshikimate + H2O (R03084, EC 4.2.1.10). Catalysed by 3-dehydroquinate dehydratase II: aroQ (MSC49_32560).
(4) 3-Dehydroshikimate <=> Shikimate. Shikimate + NADP+ <=> 3-Dehydroshikimate + NADPH + H+ (R02413, EC 1.1.1.25). Catalysed by shikimate dehydrogenase: aroE (MSC49_21730).
(5) Shikimate <=> Shikimate 3-phosphate. ATP + Shikimate <=> ADP + Shikimate 3-phosphate (R02412, EC 2.7.1.71). Catalysed by shikimate kinase / 3-dehydroquinate synthase: MSC49_10680.
(6) Shikimate 3-phosphate <=> 5-O-(1-Carboxyvinyl)-3-phosphoshikimate. Phosphoenolpyruvate + Shikimate 3-phosphate <=> Orthophosphate + 5-O-(1-Carboxyvinyl)-3-phosphoshikimate (R03460, EC 2.5.1.19). Catalysed by 3-phosphoshikimate 1-carboxyvinyltransferase: aroA (MSC49_20830).
(7) 5-O-(1-Carboxyvinyl)-3-phosphoshikimate <=> Chorismate. 5-O-(1-Carboxyvinyl)-3-phosphoshikimate <=> Chorismate + Orthophosphate (R01714, EC 4.2.3.5). Catalysed by chorismate synthase: aroC_1 (MSC49_12930), aroC_2 (MSC49_16370).

UDP-MurNAc biosynthesis, Fru-6P => UDP-MurNAc (module M00995, complete in this genome)
(1) D-Fructose 6-phosphate <=> D-Glucosamine 6-phosphate. L-Glutamine + D-Fructose 6-phosphate <=> L-Glutamate + D-Glucosamine 6-phosphate (R00768, EC 2.6.1.16). Catalysed by glutamine---fructose-6-phosphate transaminase (isomerizing): MSC49_01580, glmS (MSC49_12140).
(2) D-Glucosamine 6-phosphate <=> alpha-D-Glucosamine 1-phosphate. alpha-D-Glucosamine 1-phosphate <=> D-Glucosamine 6-phosphate (R02060, EC 5.4.2.10). Catalysed by phosphoglucosamine mutase: glmM (MSC49_27710).
(3) alpha-D-Glucosamine 1-phosphate <=> N-Acetyl-alpha-D-glucosamine 1-phosphate. Acetyl-CoA + alpha-D-Glucosamine 1-phosphate <=> CoA + N-Acetyl-alpha-D-glucosamine 1-phosphate (R05332, EC 2.3.1.157). Catalysed by bifunctional UDP-N-acetylglucosamine pyrophosphorylase / glucosamine-1-phosphate N-acetyltransferase: glmU (MSC49_12160).
(4) N-Acetyl-alpha-D-glucosamine 1-phosphate <=> UDP-N-acetyl-alpha-D-glucosamine. UTP + N-Acetyl-alpha-D-glucosamine 1-phosphate <=> Diphosphate + UDP-N-acetyl-alpha-D-glucosamine (R00416, EC 2.7.7.23). Catalysed by bifunctional UDP-N-acetylglucosamine pyrophosphorylase / glucosamine-1-phosphate N-acetyltransferase: glmU.
(5) UDP-N-acetyl-alpha-D-glucosamine <=> UDP-N-acetyl-3-(1-carboxyvinyl)-D-glucosamine. Phosphoenolpyruvate + UDP-N-acetyl-alpha-D-glucosamine <=> UDP-N-acetyl-3-(1-carboxyvinyl)-D-glucosamine + Orthophosphate (R00660, EC 2.5.1.7). Catalysed by UDP-N-acetylglucosamine 1-carboxyvinyltransferase: MSC49_33910.
(6) UDP-N-acetyl-3-(1-carboxyvinyl)-D-glucosamine <=> UDP-N-acetylmuramate. UDP-N-acetylmuramate + NAD+ <=> UDP-N-acetyl-3-(1-carboxyvinyl)-D-glucosamine + NADH + H+ (R03191, EC 1.3.1.98). Catalysed by UDP-N-acetylmuramate dehydrogenase: murB (MSC49_20020). Alternatively: UDP-N-acetylmuramate + NADP+ <=> UDP-N-acetyl-3-(1-carboxyvinyl)-D-glucosamine + NADPH + H+ (R03192, EC 1.3.1.98). Catalysed by UDP-N-acetylmuramate dehydrogenase: murB.

Tryptophan biosynthesis, chorismate => tryptophan (module M00023, complete in this genome)
(1) Chorismate <=> Anthranilate. Chorismate + Ammonia <=> Anthranilate + Pyruvate + H2O (R00985, EC 4.1.3.27). Catalysed by anthranilate synthase component I: MSC49_29810; anthranilate synthase component II: MSC49_29850. Alternatively: Chorismate + L-Glutamine <=> Anthranilate + Pyruvate + L-Glutamate (R00986, EC 4.1.3.27). Catalysed by anthranilate synthase component I: MSC49_29810; anthranilate synthase component II: MSC49_29850.
(2) Anthranilate <=> N-(5-Phospho-D-ribosyl)anthranilate. N-(5-Phospho-D-ribosyl)anthranilate + Diphosphate <=> Anthranilate + 5-Phospho-alpha-D-ribose 1-diphosphate (R01073, EC 2.4.2.18). Catalysed by anthranilate phosphoribosyltransferase: trpD (MSC49_29860).
(3) N-(5-Phospho-D-ribosyl)anthranilate <=> 1-(2-Carboxyphenylamino)-1-deoxy-D-ribulose 5-phosphate (R03509, EC 5.3.1.24). Catalysed by phosphoribosylanthranilate isomerase: trpF (MSC49_00980), MSC49_06480.
(4) 1-(2-Carboxyphenylamino)-1-deoxy-D-ribulose 5-phosphate <=> Indoleglycerol phosphate. 1-(2-Carboxyphenylamino)-1-deoxy-D-ribulose 5-phosphate <=> Indoleglycerol phosphate + CO2 + H2O (R03508, EC 4.1.1.48). Catalysed by indole-3-glycerol phosphate synthase: trpC (MSC49_29870).
(5) Indoleglycerol phosphate <=> L-Tryptophan. L-Serine + Indoleglycerol phosphate <=> L-Tryptophan + D-Glyceraldehyde 3-phosphate + H2O (R02722, EC 4.2.1.20). Catalysed by tryptophan synthase alpha chain: trpA (MSC49_01020); tryptophan synthase beta chain: trpB (MSC49_00990).

Ornithine biosynthesis, glutamate => ornithine (module M00028, complete in this genome)
(1) L-Glutamate <=> N-Acetyl-L-glutamate. Acetyl-CoA + L-Glutamate <=> CoA + N-Acetyl-L-glutamate (R00259, EC 2.3.1.1). Catalysed by glutamate N-acetyltransferase / amino-acid N-acetyltransferase: argJ (MSC49_34400).
(2) N-Acetyl-L-glutamate <=> N-Acetyl-L-glutamate 5-phosphate. ATP + N-Acetyl-L-glutamate <=> ADP + N-Acetyl-L-glutamate 5-phosphate (R02649, EC 2.7.2.8). Catalysed by acetylglutamate kinase: argB (MSC49_01730).
(3) N-Acetyl-L-glutamate 5-phosphate <=> N-Acetyl-L-glutamate 5-semialdehyde. N-Acetyl-L-glutamate 5-semialdehyde + Orthophosphate + NADP+ <=> N-Acetyl-L-glutamate 5-phosphate + NADPH + H+ (R03443, EC 1.2.1.38). Catalysed by N-acetyl-gamma-glutamyl-phosphate reductase: argC2 (MSC49_18630).
(4) N-Acetyl-L-glutamate 5-semialdehyde <=> N-Acetylornithine. N-Acetylornithine + 2-Oxoglutarate <=> N-Acetyl-L-glutamate 5-semialdehyde + L-Glutamate (R02283, EC 2.6.1.11). Catalysed by acetylornithine/N-succinyldiaminopimelate aminotransferase: argD_1, argD_2.
(5) N-Acetylornithine <=> L-Ornithine. N-Acetylornithine + H2O <=> Acetate + L-Ornithine (R00669, EC 3.5.1.16). Catalysed by acetylornithine deacetylase: MSC49_27110. Alternatively: N-Acetylornithine + L-Glutamate <=> L-Ornithine + N-Acetyl-L-glutamate (R02282, EC 2.3.1.35). Catalysed by glutamate N-acetyltransferase / amino-acid N-acetyltransferase: argJ.

Glycolysis, core module involving three-carbon compounds (module M00002, complete in this genome)
(1) Glycerone phosphate <=> D-Glyceraldehyde 3-phosphate. D-Glyceraldehyde 3-phosphate <=> Glycerone phosphate (R01015, EC 5.3.1.1). Catalysed by triosephosphate isomerase (TIM): tpiA (MSC49_23360).
(2) D-Glyceraldehyde 3-phosphate <=> 3-Phospho-D-glyceroyl phosphate. D-Glyceraldehyde 3-phosphate + Orthophosphate + NAD+ <=> 3-Phospho-D-glyceroyl phosphate + NADH + H+ (R01061, EC 1.2.1.12). Catalysed by glyceraldehyde 3-phosphate dehydrogenase (phosphorylating): MSC49_00210.
(3) 3-Phospho-D-glyceroyl phosphate <=> 3-Phospho-D-glycerate. ATP + 3-Phospho-D-glycerate <=> ADP + 3-Phospho-D-glyceroyl phosphate (R01512, EC 2.7.2.3). Catalysed by phosphoglycerate kinase: pgk (MSC49_00180).
(4) 3-Phospho-D-glycerate <=> 2-Phospho-D-glycerate. 2-Phospho-D-glycerate <=> 3-Phospho-D-glycerate (R01518, EC 5.4.2.11). Catalysed by 2,3-bisphosphoglycerate-dependent phosphoglycerate mutase: gpmA (MSC49_18740); 2,3-bisphosphoglycerate-dependent phosphoglycerate mutase: MSC49_33670.
(5) 2-Phospho-D-glycerate <=> Phosphoenolpyruvate. Reaction R00658 (eno), as in step 5 of module M00346.
(6) Phosphoenolpyruvate <=> Pyruvate. ATP + Pyruvate <=> ADP + Phosphoenolpyruvate (R00200, EC 2.7.1.40). Catalysed by pyruvate kinase: pykA (MSC49_22620), MSC49_31290.

Threonine biosynthesis, aspartate => homoserine => threonine (module M00018, complete in this genome)
(1) L-Aspartate <=> 4-Phospho-L-aspartate. Reaction R00480 (MSC49_30400), as in step 1 of module M00016.
(2) 4-Phospho-L-aspartate <=> L-Aspartate 4-semialdehyde. Reaction R02291 (asd), as in step 2 of module M00016.
(3) L-Aspartate 4-semialdehyde <=> L-Homoserine. L-Homoserine + NAD+ <=> L-Aspartate 4-semialdehyde + NADH + H+ (R01773, EC 1.1.1.3). Catalysed by homoserine dehydrogenase: MSC49_29620. Alternatively: L-Homoserine + NADP+ <=> L-Aspartate 4-semialdehyde + NADPH + H+ (R01775, EC 1.1.1.3). Catalysed by homoserine dehydrogenase: MSC49_29620.
(4) L-Homoserine <=> O-Phospho-L-homoserine. ATP + L-Homoserine <=> ADP + O-Phospho-L-homoserine (R01771, EC 2.7.1.39). Catalysed by homoserine kinase type II: thrB (MSC49_35900).
(5) O-Phospho-L-homoserine <=> L-Threonine. O-Phospho-L-homoserine + H2O <=> L-Threonine + Orthophosphate (R01466, EC 4.2.3.1). Catalysed by threonine synthase: thrC (MSC49_35580).

Ornithine-ammonia cycle (module M00978, complete in this genome)
(1) Ammonia <=> L-Glutamine. ATP + L-Glutamate + Ammonia <=> ADP + Orthophosphate + L-Glutamine (R00253, EC 6.3.1.2). Catalysed by glutamine synthetase: glnA (MSC49_09600), glnII (MSC49_09620).
(2) L-Glutamine <=> Carbamoyl phosphate. 2 ATP + L-Glutamine + HCO3- + H2O <=> 2 ADP + Orthophosphate + L-Glutamate + Carbamoyl phosphate (R00575, EC 6.3.5.5). Catalysed by carbamoyl-phosphate synthase large subunit: carB (MSC49_29090); carbamoyl-phosphate synthase small subunit: carA (MSC49_35230).
(3) Carbamoyl phosphate <=> L-Citrulline. Carbamoyl phosphate + L-Ornithine <=> Orthophosphate + L-Citrulline (R01398, EC 2.1.3.3). Catalysed by ornithine carbamoyltransferase: argF (MSC49_08560).
(4) L-Citrulline <=> N-(L-Arginino)succinate. ATP + L-Citrulline + L-Aspartate <=> AMP + Diphosphate + N-(L-Arginino)succinate (R01954, EC 6.3.4.5). Catalysed by argininosuccinate synthase: argG (MSC49_08890).
(5) N-(L-Arginino)succinate <=> L-Arginine. N-(L-Arginino)succinate <=> Fumarate + L-Arginine (R01086, EC 4.3.2.1). Catalysed by argininosuccinate lyase: argH (MSC49_02830).
(6) L-Arginine <=> CO2 + Ammonia. L-Arginine + 2 H2O <=> L-Ornithine + CO2 + 2 Ammonia (R13308, EC 3.5.3.27). Catalysed by arginine dihydrolase: MSC49_09430.

Guanine ribonucleotide biosynthesis, IMP => GDP,GTP (module M00050, complete in this genome)
(1) IMP <=> Xanthosine 5'-phosphate. IMP + NAD+ + H2O <=> Xanthosine 5'-phosphate + NADH + H+ (R01130, EC 1.1.1.205). Catalysed by IMP dehydrogenase: guaB (MSC49_22200).
(2) Xanthosine 5'-phosphate <=> GMP. ATP + Xanthosine 5'-phosphate + Ammonia <=> AMP + Diphosphate + GMP (R01230, EC 6.3.5.2). Catalysed by GMP synthase (glutamine-hydrolysing): MSC49_15220, guaA (MSC49_29720). Alternatively: ATP + Xanthosine 5'-phosphate + L-Glutamine + H2O <=> AMP + Diphosphate + GMP + L-Glutamate (R01231, EC 6.3.5.2). Catalysed by GMP synthase (glutamine-hydrolysing): MSC49_15220, guaA.
(3) GMP <=> GDP. ATP + GMP <=> ADP + GDP (R00332, EC 2.7.4.8). Catalysed by guanylate kinase: gmk (MSC49_06150).
(4) GDP <=> GTP. ATP + GDP <=> ADP + GTP (R00330, EC 2.7.4.6). Catalysed by nucleoside-diphosphate kinase: ndk (MSC49_23370).

Pyrimidine ribonucleotide biosynthesis, UMP => UDP/UTP,CDP/CTP (module M00052, complete in this genome)
(1) UMP <=> UDP. ATP + UMP <=> ADP + UDP (R00158, EC 2.7.4.22). Catalysed by uridylate kinase: pyrH (MSC49_25820).
(2) UDP <=> UTP. ATP + UDP <=> ADP + UTP (R00156, EC 2.7.4.6). Catalysed by nucleoside-diphosphate kinase: ndk.
(3) UTP <=> CTP. ATP + UTP + Ammonia <=> ADP + Orthophosphate + CTP (R00571, EC 6.3.4.2). Catalysed by CTP synthase: pyrG (MSC49_08470). Alternatively: ATP + UTP + L-Glutamine + H2O <=> ADP + Orthophosphate + CTP + L-Glutamate (R00573, EC 6.3.4.2). Catalysed by CTP synthase: pyrG.
(4) CTP <=> CDP. ATP + CDP <=> ADP + CTP (R00570, EC 2.7.4.6). Catalysed by nucleoside-diphosphate kinase: ndk.

NAD biosynthesis, aspartate => quinolinate => NAD (module M00115, complete in this genome)
(1) L-Aspartate <=> Iminoaspartate. L-Aspartate + Oxygen <=> Iminoaspartate + Hydrogen peroxide (R00481, EC 1.4.3.16). Catalysed by L-aspartate oxidase: nadB (MSC49_30340).
(2) Iminoaspartate <=> Quinolinate. Quinolinate + 2 H2O + Orthophosphate <=> Iminoaspartate + Glycerone phosphate (R04292, EC 2.5.1.72). Catalysed by quinolinate synthase: nadA (MSC49_30320).
(3) Quinolinate <=> Nicotinate D-ribonucleotide. Nicotinate D-ribonucleotide + Diphosphate + CO2 <=> Quinolinate + 5-Phospho-alpha-D-ribose 1-diphosphate (R03348, EC 2.4.2.19). Catalysed by nicotinate-nucleotide pyrophosphorylase (carboxylating): MSC49_30350.
(4) Nicotinate D-ribonucleotide <=> Deamino-NAD+. ATP + Nicotinate D-ribonucleotide <=> Diphosphate + Deamino-NAD+ (R03005, EC 2.7.7.18). Catalysed by nicotinate-nucleotide adenylyltransferase: nadD (MSC49_13830).
(5) Deamino-NAD+ <=> NAD+. ATP + Deamino-NAD+ + L-Glutamine + H2O <=> AMP + Diphosphate + NAD+ + L-Glutamate (R00257, EC 6.3.5.1). Catalysed by NAD+ synthase (glutamine-hydrolysing): nadE (MSC49_29430).

Coenzyme A biosynthesis, pantothenate => CoA (module M00120, complete in this genome)
(1) Pantothenate <=> D-4'-Phosphopantothenate. ATP + Pantothenate <=> ADP + D-4'-Phosphopantothenate (R03018, EC 2.7.1.33). Catalysed by type I pantothenate kinase: coaA (MSC49_17080).
(2) D-4'-Phosphopantothenate <=> (R)-4'-Phosphopantothenoyl-L-cysteine. CTP + D-4'-Phosphopantothenate + L-Cysteine <=> CMP + Diphosphate + (R)-4'-Phosphopantothenoyl-L-cysteine (R04231, EC 6.3.2.5). Catalysed by phosphopantothenoylcysteine decarboxylase / phosphopantothenate---cysteine ligase: MSC49_30950.
(3) (R)-4'-Phosphopantothenoyl-L-cysteine <=> Pantetheine 4'-phosphate. (R)-4'-Phosphopantothenoyl-L-cysteine <=> Pantetheine 4'-phosphate + CO2 (R03269, EC 4.1.1.36). Catalysed by phosphopantothenoylcysteine decarboxylase / phosphopantothenate---cysteine ligase: MSC49_30950.
(4) Pantetheine 4'-phosphate <=> Dephospho-CoA. ATP + Pantetheine 4'-phosphate <=> Diphosphate + Dephospho-CoA (R03035, EC 2.7.7.3). Catalysed by pantetheine-phosphate adenylyltransferase: coaD (MSC49_24750).
(5) Dephospho-CoA <=> CoA. ATP + Dephospho-CoA <=> ADP + CoA (R00130, EC 2.7.1.24). Catalysed by dephospho-CoA kinase: coaE (MSC49_05280).

Biotin biosynthesis, pimeloyl-ACP/CoA => biotin (module M00123, complete in this genome)
(1) Pimeloyl-[acyl-carrier protein] <=> 8-Amino-7-oxononanoate. Pimeloyl-[acyl-carrier protein] + L-Alanine <=> 8-Amino-7-oxononanoate + Acyl-carrier protein + CO2 (R10124, EC 2.3.1.47). Catalysed by 8-amino-7-oxononanoate synthase: MSC49_17580, bioF (MSC49_19220).
(2) New starting compound: Pimeloyl-CoA <=> 8-Amino-7-oxononanoate. Pimeloyl-CoA + L-Alanine <=> 8-Amino-7-oxononanoate + CoA + CO2 (R03210, EC 2.3.1.47). Catalysed by 8-amino-7-oxononanoate synthase: MSC49_17580, bioF.
(3) 8-Amino-7-oxononanoate <=> 7,8-Diaminononanoate. S-Adenosyl-L-methionine + 8-Amino-7-oxononanoate <=> S-Adenosyl-4-methylthio-2-oxobutanoate + 7,8-Diaminononanoate (R03231, EC 2.6.1.62). Catalysed by adenosylmethionine---8-amino-7-oxononanoate aminotransferase: bioA (MSC49_19250).
(4) 7,8-Diaminononanoate <=> Dethiobiotin. ATP + 7,8-Diaminononanoate + CO2 <=> ADP + Orthophosphate + Dethiobiotin (R03182, EC 6.3.3.3). Catalysed by dethiobiotin synthetase: bioD (MSC49_19230).
(5) Dethiobiotin <=> Biotin. Dethiobiotin + Sulfur donor + 2 S-Adenosyl-L-methionine + 2 e- + 2 H+ <=> Biotin + 2 L-Methionine + 2 5'-Deoxyadenosine (R01078, EC 2.8.1.6). Catalysed by biotin synthase: bioB (MSC49_21720).

Molybdenum cofactor biosynthesis, GTP => molybdenum cofactor (module M00880, complete in this genome)
(1) GTP <=> (8S)-3',8-Cyclo-7,8-dihydroguanosine 5'-triphosphate. GTP + S-Adenosyl-L-methionine + Reduced acceptor <=> (8S)-3',8-Cyclo-7,8-dihydroguanosine 5'-triphosphate + 5'-Deoxyadenosine + L-Methionine + Acceptor (R09394, EC 4.1.99.22). Catalysed by GTP 3',8-cyclase: moaA (MSC49_08100).
(2) (8S)-3',8-Cyclo-7,8-dihydroguanosine 5'-triphosphate <=> Precursor Z. (8S)-3',8-Cyclo-7,8-dihydroguanosine 5'-triphosphate + H2O <=> Precursor Z + Diphosphate (R11372, EC 4.6.1.17). Catalysed by cyclic pyranopterin monophosphate synthase: moaC (MSC49_29880).
(3) Precursor Z <=> Molybdopterin. Precursor Z + 2 Thiocarboxy-[sulfur-carrier protein] <=> Molybdopterin + 2 Sulfur-carrier protein (R09395, EC 2.8.1.12). Catalysed by molybdopterin synthase catalytic subunit: MSC49_18090.
(4) Molybdopterin <=> Adenylated molybdopterin. ATP + Molybdopterin <=> Diphosphate + Adenylated molybdopterin (R09726, EC 2.7.7.75). Catalysed by molybdopterin adenylyltransferase: mogA (MSC49_18720).
(5) Adenylated molybdopterin <=> Molybdoenzyme molybdenum cofactor. Adenylated molybdopterin + Molybdate <=> Molybdoenzyme molybdenum cofactor + AMP + H2O (R09735, EC 2.10.1.1). Catalysed by molybdopterin molybdotransferase: moeA_1 (MSC49_20620), MSC49_20640, moeA_2 (MSC49_29890).

Adenine ribonucleotide biosynthesis, IMP => ADP,ATP (module M00049, complete in this genome)
(1) IMP <=> N6-(1,2-Dicarboxyethyl)-AMP. GTP + IMP + L-Aspartate <=> GDP + Orthophosphate + N6-(1,2-Dicarboxyethyl)-AMP (R01135, EC 6.3.4.4). Catalysed by adenylosuccinate synthase: purA (MSC49_29450).
(2) N6-(1,2-Dicarboxyethyl)-AMP <=> AMP. N6-(1,2-Dicarboxyethyl)-AMP <=> Fumarate + AMP (R01083, EC 4.3.2.2). Catalysed by adenylosuccinate lyase: purB.
(3) AMP <=> ADP. ATP + AMP <=> 2 ADP (R00127, EC 2.7.4.3). Catalysed by adenylate kinase: adk (MSC49_34760).
(4) ADP <=> ATP. ATP + NDP <=> ADP + Nucleoside triphosphate (R00331, EC 2.7.4.6). Catalysed by nucleoside-diphosphate kinase: ndk.

C1-unit interconversion, prokaryotes (module M00140, complete in this genome)
(1) Tetrahydrofolate <=> 5,10-Methylenetetrahydrofolate. Reaction R00945 (glyA), as in step 1 of module M00346.
(2) 5,10-Methylenetetrahydrofolate <=> 5,10-Methenyltetrahydrofolate. 5,10-Methylenetetrahydrofolate + NADP+ <=> 5,10-Methenyltetrahydrofolate + NADPH (R01220, EC 1.5.1.5). Catalysed by methylenetetrahydrofolate/methylenetetrahydromethanopterin dehydrogenase (NADP+): mtdA (MSC49_04660); methylenetetrahydrofolate dehydrogenase (NADP+) / methenyltetrahydrofolate cyclohydrolase: folD (MSC49_27920).
(3) 5,10-Methenyltetrahydrofolate <=> 10-Formyltetrahydrofolate. 5,10-Methenyltetrahydrofolate + H2O <=> 10-Formyltetrahydrofolate + H+ (R01655, EC 3.5.4.9). Catalysed by methylenetetrahydrofolate dehydrogenase (NADP+) / methenyltetrahydrofolate cyclohydrolase: folD; methenyltetrahydrofolate cyclohydrolase: MSC49_04650.
(4) 10-Formyltetrahydrofolate <=> Tetrahydrofolate. Tetrahydrofolate + Formate + ATP <=> ADP + Orthophosphate + 10-Formyltetrahydrofolate (R00943, EC 6.3.4.3). Catalysed by formate--tetrahydrofolate ligase: fhs (MSC49_04690).

Assimilatory sulfate reduction, sulfate => H2S (module M00176, complete in this genome)
(1) Sulfate <=> Adenylyl sulfate. ATP + Sulfate <=> Diphosphate + Adenylyl sulfate (R00529, EC 2.7.7.4). Catalysed by bifunctional enzyme CysN/CysC: MSC49_11750; sulfate adenylyltransferase subunit 2: cysD (MSC49_11740).
(2) Adenylyl sulfate <=> 3'-Phosphoadenylyl sulfate. ATP + Adenylyl sulfate <=> ADP + 3'-Phosphoadenylyl sulfate (R00509, EC 2.7.1.25). Catalysed by bifunctional enzyme CysN/CysC: MSC49_11750.
(3) 3'-Phosphoadenylyl sulfate <=> Sulfite. Thioredoxin + 3'-Phosphoadenylyl sulfate <=> Thioredoxin disulfide + Sulfite + Adenosine 3',5'-bisphosphate (R02021, EC 1.8.4.8). Catalysed by phosphoadenosine phosphosulfate reductase: MSC49_11730.
(4) Sulfite <=> Hydrogen sulfide. Hydrogen sulfide + 3 NADP+ + 3 H2O <=> Sulfite + 3 NADPH + 3 H+ (R00858, EC 1.8.1.2). Catalysed by sulfite reductase (NADPH) flavoprotein alpha-component: MSC49_00160; sulfite reductase (NADPH) hemoprotein beta-component: MSC49_11720.

Glycine cleavage system (module M00621, complete in this genome)
(1) Glycine + Lipoylprotein <=> [Protein]-S8-aminomethyldihydrolipoyllysine + CO2 (R03425, EC 1.4.4.2). Catalysed by glycine cleavage system P protein (glycine dehydrogenase) subunit 1: gcvPA (MSC49_11500); glycine cleavage system P protein (glycine dehydrogenase) subunit 2: MSC49_11510.
(2) [Protein]-S8-aminomethyldihydrolipoyllysine + Tetrahydrofolate <=> Dihydrolipoylprotein + 5,10-Methylenetetrahydrofolate + Ammonia (R04125, EC 2.1.2.10). Catalysed by glycine cleavage system T protein (aminomethyltransferase): gcvT2 (MSC49_11480).
(3) Dihydrolipoylprotein <=> Lipoylprotein. Dihydrolipoylprotein + NAD+ <=> Lipoylprotein + NADH + H+ (R03815, EC 1.8.1.4). Catalysed by dihydrolipoyl dehydrogenase: lpdA2, lpdA1.
(4) From the substrate of step 2: Glycine + Tetrahydrofolate <=> Ammonia + 5,10-Methylenetetrahydrofolate. Glycine + Tetrahydrofolate + NAD+ <=> 5,10-Methylenetetrahydrofolate + Ammonia + CO2 + NADH + H+ (R01221, EC 1.4.1.27). Catalysed by glycine cleavage system P protein (glycine dehydrogenase) subunit 1: gcvPA; glycine cleavage system P protein (glycine dehydrogenase) subunit 2: MSC49_11510; dihydrolipoyl dehydrogenase: lpdA2, lpdA1; glycine cleavage system T protein (aminomethyltransferase): gcvT2; glycine cleavage system H protein: gcvH (MSC49_11490).

Assimilatory nitrate reduction, nitrate => ammonia (module M00531, complete in this genome)
(1) Nitrate <=> Nitrite. Nitrite + Acceptor + H2O <=> Nitrate + Reduced acceptor (R00798, EC 1.7.99.-). Catalysed by assimilatory nitrate reductase catalytic subunit: nasA (MSC49_00170).
(2) Nitrite <=> Ammonia. Ammonia + 2 H2O + 6 Oxidized ferredoxin <=> Nitrite + 6 Reduced ferredoxin + 6 H+ (R00790, EC 1.7.7.1). Catalysed by ferredoxin-nitrite reductase: nirA (MSC49_00150). Alternatively: Ammonia + 3 NAD+ + 2 H2O <=> Nitrite + 3 NADH + 3 H+ (R00787, EC 1.7.1.4). Catalysed by nitrite reductase [NAD(P)H] large subunit: MSC49_00140. Alternatively: Ammonia + 3 NADP+ + 2 H2O <=> Nitrite + 3 NADPH + 3 H+ (R00789, EC 1.7.1.4). Catalysed by nitrite reductase [NAD(P)H] large subunit: MSC49_00140.

Leucine biosynthesis, 2-oxoisovalerate => 2-oxoisocaproate (module M00432, complete in this genome)
(1) 3-Methyl-2-oxobutanoic acid + Acetyl-CoA <=> alpha-Isopropylmalate. alpha-Isopropylmalate + CoA <=> Acetyl-CoA + 3-Methyl-2-oxobutanoic acid + H2O (R01213, EC 2.3.3.13). Catalysed by 2-isopropylmalate synthase: leuA (MSC49_05050), MSC49_29570.
(2) alpha-Isopropylmalate => (2R,3S)-3-Isopropylmalate. alpha-Isopropylmalate <=> 2-Isopropylmaleate + H2O (R03968, EC 4.2.1.33). Catalysed by 3-isopropylmalate/(R)-2-methylmalate dehydratase large subunit: leuC2 (MSC49_17510); 3-isopropylmalate/(R)-2-methylmalate dehydratase small subunit: leuD (MSC49_05950). Then: (2R,3S)-3-Isopropylmalate <=> 2-Isopropylmaleate + H2O (R04001, EC 4.2.1.33). Catalysed by 3-isopropylmalate/(R)-2-methylmalate dehydratase large subunit: leuC2; 3-isopropylmalate/(R)-2-methylmalate dehydratase small subunit: leuD.
(3) (2R,3S)-3-Isopropylmalate <=> 4-Methyl-2-oxopentanoate. (2R,3S)-3-Isopropylmalate + NAD+ <=> (2S)-2-Isopropyl-3-oxosuccinate + NADH + H+ (R04426, EC 1.1.1.85). Catalysed by 3-isopropylmalate dehydrogenase: leuB2 (MSC49_08440). Then: 4-Methyl-2-oxopentanoate + CO2 <=> (2S)-2-Isopropyl-3-oxosuccinate (R01652). Non-enzymatic.

Fatty acid biosynthesis, initiation (module M00082, complete in this genome)
(1) Acetyl-CoA <=> Malonyl-CoA. ATP + Acetyl-CoA + HCO3- <=> ADP + Orthophosphate + Malonyl-CoA (R00742, EC 6.4.1.2). Catalysed by acetyl-CoA carboxylase, biotin carboxylase subunit: accC (MSC49_32540); acetyl-CoA carboxylase carboxyl transferase subunit alpha: accA (MSC49_13670); acetyl-CoA carboxylase carboxyl transferase subunit beta: accD (MSC49_01030); acetyl-CoA carboxylase biotin carboxyl carrier protein: accB (MSC49_32550).
(2) Malonyl-CoA <=> Malonyl-[acyl-carrier protein]. Malonyl-CoA + Acyl-carrier protein <=> CoA + Malonyl-[acyl-carrier protein] (R01626, EC 2.3.1.39). Catalysed by [acyl-carrier-protein] S-malonyltransferase: fabD (MSC49_06080).
(3) From the substrate of step 1: Acetyl-CoA <=> Acetyl-[acyl-carrier protein]. Reaction R01624. No gene is listed for this step.
(4) Acetyl-[acyl-carrier protein] + Malonyl-[acyl-carrier protein] <=> Acetoacetyl-[acp]. Reaction R04355 (fabB, fabF), as in step 1 of module M00083.
Alternative to steps 3-4: Acetyl-CoA + Malonyl-[acyl-carrier protein] <=> Acetoacetyl-[acp]. Acetyl-CoA + Malonyl-[acyl-carrier protein] <=> Acetoacetyl-[acp] + CoA + CO2 (R10707, EC 2.3.1.180). Catalysed by 3-oxoacyl-[acyl-carrier-protein] synthase III: fabH_1 (MSC49_13870), fabH_2 (MSC49_18020).

dTDP-L-Rha biosynthesis, Glc-1P => dTDP-L-Rha (module M00793, complete in this genome)
(1) D-Glucose 1-phosphate <=> dTDP-glucose. dTTP + D-Glucose 1-phosphate <=> Diphosphate + dTDP-glucose (R02328, EC 2.7.7.24). Catalysed by glucose-1-phosphate thymidylyltransferase: MSC49_14490, MSC49_40480.
(2) dTDP-glucose <=> dTDP-4-oxo-6-deoxy-D-glucose. dTDP-glucose <=> dTDP-4-oxo-6-deoxy-D-glucose + H2O (R06513, EC 4.2.1.46). Catalysed by dTDP-glucose 4,6-dehydratase: rffG_1 (MSC49_14520), rffG_2 (MSC49_40450).
(3) dTDP-4-oxo-6-deoxy-D-glucose <=> dTDP-4-dehydro-beta-L-rhamnose (R06514, EC 5.1.3.13). Catalysed by dTDP-4-dehydrorhamnose 3,5-epimerase: MSC49_14510, MSC49_40460.
(4) dTDP-4-dehydro-beta-L-rhamnose <=> dTDP-L-rhamnose. dTDP-L-rhamnose + NADP+ <=> dTDP-4-dehydro-beta-L-rhamnose + NADPH + H+ (R02777, EC 1.1.1.133). Catalysed by dTDP-4-dehydrorhamnose reductase: rfbD_1 (MSC49_14500), rfbD_2 (MSC49_40470).

Lipoic acid biosynthesis, plants and bacteria, octanoyl-ACP => dihydrolipoyl-E2/H (module M00881, complete in this genome)
(1) Octanoyl-[acp] <=> [Lipoyl-carrier protein E2]-N6-octanoyl-L-lysine. Octanoyl-[acp] + Lipoyl-carrier protein E2 <=> [Lipoyl-carrier protein E2]-N6-octanoyl-L-lysine + Acyl-carrier protein (R12427, EC 2.3.1.181). Catalysed by lipoyl(octanoyl) transferase: lipB (MSC49_03090).
(2) [Lipoyl-carrier protein E2]-N6-octanoyl-L-lysine <=> Enzyme N6-(dihydrolipoyl)lysine. [Lipoyl-carrier protein E2]-N6-octanoyl-L-lysine + [Fe-S] cluster scaffold protein carrying a [4Fe-4S]2+ cluster + 2 S-Adenosyl-L-methionine + 2 Reduced [2Fe-2S] ferredoxin + 8 H+ <=> Enzyme N6-(dihydrolipoyl)lysine + [Fe-S] cluster scaffold protein + 2 Hydrogen sulfide + 4 Fe2+ + 2 L-Methionine + 2 5'-Deoxyadenosine + 2 Oxidized [2Fe-2S] ferredoxin (R12423, EC 2.8.1.8). Catalysed by lipoyl synthase: MSC49_24450.
(3) From the substrate of step 1: Octanoyl-[acp] <=> [Glycine cleavage system H]-N6-octanoyl-L-lysine. Octanoyl-[acp] + Glycine cleavage system H <=> [Glycine cleavage system H]-N6-octanoyl-L-lysine + Acyl-carrier protein (R12428, EC 2.3.1.181). Catalysed by lipoyl(octanoyl) transferase: lipB.
(4) [Glycine cleavage system H]-N6-octanoyl-L-lysine <=> Dihydrolipoylprotein. [Glycine cleavage system H]-N6-octanoyl-L-lysine + [Fe-S] cluster scaffold protein carrying a [4Fe-4S]2+ cluster + 2 S-Adenosyl-L-methionine + 2 Reduced [2Fe-2S] ferredoxin + 8 H+ <=> Dihydrolipoylprotein + [Fe-S] cluster scaffold protein + 2 Hydrogen sulfide + 4 Fe2+ + 2 L-Methionine + 2 5'-Deoxyadenosine + 2 Oxidized [2Fe-2S] ferredoxin (R12424, EC 2.8.1.8). Catalysed by lipoyl synthase: MSC49_24450.

Serine biosynthesis, glycerate-3P => serine (module M00020, complete in this genome)
(1) 3-Phospho-D-glycerate <=> 3-Phosphonooxypyruvate. 3-Phospho-D-glycerate + NAD+ <=> 3-Phosphonooxypyruvate + NADH + H+ (R01513, EC 1.1.1.95). Catalysed by D-3-phosphoglycerate dehydrogenase / 2-oxoglutarate reductase: serA (MSC49_13750).
(2) 3-Phosphonooxypyruvate <=> O-Phospho-L-serine. O-Phospho-L-serine + 2-Oxoglutarate <=> 3-Phosphonooxypyruvate + L-Glutamate (R04173, EC 2.6.1.52). Catalysed by phosphoserine aminotransferase: MSC49_13760.
(3) O-Phospho-L-serine <=> L-Serine. O-Phospho-L-serine + H2O <=> L-Serine + Orthophosphate (R00582, EC 3.1.3.3). Catalysed by phosphoserine phosphatase: serB (MSC49_27550).

Proline biosynthesis, glutamate => proline (module M00015, complete in this genome)
(1) L-Glutamate <=> L-Glutamyl 5-phosphate. ATP + L-Glutamate <=> ADP + L-Glutamyl 5-phosphate (R00239, EC 2.7.2.11). Catalysed by glutamate 5-kinase: proB (MSC49_23790).
(2) L-Glutamyl 5-phosphate <=> L-Glutamate 5-semialdehyde. L-Glutamate 5-semialdehyde + Orthophosphate + NADP+ <=> L-Glutamyl 5-phosphate + NADPH + H+ (R03313, EC 1.2.1.41). Catalysed by glutamate-5-semialdehyde dehydrogenase: proA (MSC49_13820).
(3) L-Glutamate 5-semialdehyde <=> (S)-1-Pyrroline-5-carboxylate. L-Glutamate 5-semialdehyde <=> (S)-1-Pyrroline-5-carboxylate + H2O (R03314). Non-enzymatic.
(4) (S)-1-Pyrroline-5-carboxylate <=> L-Proline. L-Proline + NADP+ <=> (S)-1-Pyrroline-5-carboxylate + NADPH + H+ (R01251, EC 1.5.1.2). Catalysed by pyrroline-5-carboxylate reductase: proC (MSC49_26690).

Propanoyl-CoA metabolism, propanoyl-CoA => succinyl-CoA (module M00741, complete in this genome)
(1) Propanoyl-CoA <=> (S)-Methylmalonyl-CoA. ATP + Propanoyl-CoA + HCO3- <=> ADP + Orthophosphate + (S)-Methylmalonyl-CoA (R01859, EC 6.4.1.3). Catalysed by propionyl-CoA carboxylase alpha subunit: pccA (MSC49_22850); propionyl-CoA carboxylase beta subunit: MSC49_34060.
(2) (S)-Methylmalonyl-CoA <=> (R)-Methylmalonyl-CoA. (R)-Methylmalonyl-CoA <=> (S)-Methylmalonyl-CoA (R02765, EC 5.1.99.1). Catalysed by methylmalonyl-CoA/ethylmalonyl-CoA epimerase: MSC49_28080.
(3) (R)-Methylmalonyl-CoA <=> Succinyl-CoA (R00833, EC 5.4.99.2). Catalysed by methylmalonyl-CoA mutase: mutA_1 (MSC49_33170), mutA_2 (MSC49_35790).

Methane oxidation, methanotroph, methane => formaldehyde (module M00174, complete in this genome)
(1) Methane <=> Methanol. Methane + Oxygen + NADH + H+ <=> Methanol + NAD+ + H2O (R01142, EC 1.14.13.25). Catalysed by methane monooxygenase component A alpha chain: MSC49_12830; methane monooxygenase component A beta chain: MSC49_12820; methane monooxygenase component A gamma chain: MSC49_12800; methane monooxygenase regulatory protein B: MSC49_12810; methane monooxygenase component C: MSC49_12780; methane monooxygenase component D: MSC49_12790. Alternatively: Methane + Hydroquinone + Oxygen <=> Methanol + Quinone + H2O (R09518, EC 1.14.18.3). Catalysed by methane monooxygenase subunit A: MSC49_20790, MSC49_22310, MSC49_34660; methane/ammonia monooxygenase subunit B: MSC49_20800, MSC49_22320, MSC49_34650; methane/ammonia monooxygenase subunit C: MSC49_20780, MSC49_21410, MSC49_22300, MSC49_34670.
(2) Methanol <=> Formaldehyde. Methanol + 2 Ferricytochrome cL <=> Formaldehyde + 2 Ferrocytochrome cL + 2 H+ (R01146, EC 1.1.2.10, 1.1.2.7). Catalysed by methanol dehydrogenase (cytochrome c) subunit 1: mxaF'_1 (MSC49_09370); methanol dehydrogenase (cytochrome c) subunit 2: MSC49_09340; lanthanide-dependent methanol dehydrogenase: mxaF'_2 (MSC49_09890), mxaF'_3 (MSC49_39370), MSC49_42880.

Phosphatidylcholine (PC) biosynthesis, PE => PC (module M00091, complete in this genome)
(1) Phosphatidylethanolamine <=> Phosphatidyl-N-methylethanolamine. S-Adenosyl-L-methionine + Phosphatidylethanolamine <=> S-Adenosyl-L-homocysteine + Phosphatidyl-N-methylethanolamine (R02056, EC 2.1.1.17). Catalysed by phosphatidylethanolamine/phosphatidyl-N-methylethanolamine N-methyltransferase: pmtA (MSC49_14230), MSC49_34350.
(2) Phosphatidyl-N-methylethanolamine <=> Phosphatidyl-N-dimethylethanolamine. S-Adenosyl-L-methionine + Phosphatidyl-N-methylethanolamine <=> S-Adenosyl-L-homocysteine + Phosphatidyl-N-dimethylethanolamine (R03424, EC 2.1.1.71). Catalysed by phosphatidylethanolamine/phosphatidyl-N-methylethanolamine N-methyltransferase: pmtA, MSC49_34350.
(3) Phosphatidyl-N-dimethylethanolamine <=> Phosphatidylcholine. S-Adenosyl-L-methionine + Phosphatidyl-N-dimethylethanolamine <=> S-Adenosyl-L-homocysteine + Phosphatidylcholine (R01320, EC 2.1.1.71). Catalysed by phosphatidylethanolamine/phosphatidyl-N-methylethanolamine N-methyltransferase: pmtA, MSC49_34350.

Phosphatidylethanolamine (PE) biosynthesis, PA => PS => PE (module M00093, complete in this genome)
(1) Phosphatidate <=> CDP-diacylglycerol. CTP + Phosphatidate <=> Diphosphate + CDP-diacylglycerol (R01799, EC 2.7.7.41). Catalysed by phosphatidate cytidylyltransferase: cdsA (MSC49_25790).
(2) CDP-diacylglycerol <=> Phosphatidylserine. CDP-diacylglycerol + L-Serine <=> CMP + Phosphatidylserine (R01800, EC 2.7.8.8). Catalysed by CDP-diacylglycerol---serine O-phosphatidyltransferase: pssA (MSC49_16270).
(3) Phosphatidylserine <=> Phosphatidylethanolamine. Phosphatidylserine <=> Phosphatidylethanolamine + CO2 (R02055, EC 4.1.1.65). Catalysed by phosphatidylserine decarboxylase: psd (MSC49_16280).
